One subsystem of AGORA2 Streptococcus mutans A19, a genome-scale metabolic model of Streptococcus mutans A19, version 2.01: 48 reactions and 44 genes.

- AMP + ATP <-> 2 ADP in the cytosol. Adenylate Kinase (EC 2.7.4.3), encoded by SMU58_RS05380 or I6L88_RS07980 [WP_002262319.1].
- ATP -> 3,5-cyclic AMP(1-) + Diphosphate in the cytosol. Adenylate Cyclase (EC 4.6.1.1), encoded by (I6L88_RS04170 [WP_002265026.1] or SMU58_RS07915) or (SMU58_RS07915 or I6L88_RS04170 [WP_002265026.1]).
- ADPribose + H2O -> AMP + 2 H+ + alpha-D-Ribose 5-phosphate in the cytosol. ADPribose Diphosphatase (EC 3.6.1.13), encoded by SMU58_RS06055 or SMU58_RS00530.
- L-aspartate + GTP + IMP -> N6-(1,2-Dicarboxyethyl)-AMP + GDP + 2 H+ + phosphate in the cytosol. Adenylosuccinate Synthase (EC 6.3.4.4), encoded by SMU58_RS04060 or I6L88_RS07650 [WP_002267835.1].
- H2O + adenosine 3,5-bismonophosphate(4-) -> AMP + phosphate in the cytosol. 3, 5-Bisphosphate Nucleotidase (EC 3.1.3.7, 3.1.3.97), no gene assigned.
- ATP + Cytidine -> ADP + CMP + H+ in the cytosol. ATPcytidine 5-Phosphotransferase (EC 2.7.1.213, 2.7.1.48), encoded by SMU58_RS00855 or WP_002264340.1.
- Cytidine + GTP -> CMP + GDP + H+ in the cytosol. cytidine kinase (GTP) (EC 2.7.1.213, 2.7.1.48), encoded by SMU58_RS00855 or WP_002264340.1.
- Cytidine + ITP(3-) -> CMP + H+ + IDP(3-) in the cytosol. ITPcytidine 5-phosphotransferase (EC 2.7.4.14), encoded by SMU58_RS06950 or WP_002266688.1.
- ATP + CMP <-> ADP + CDP in the cytosol. Cytidylate Kinase (CMP) (EC 2.7.4.14, 2.7.4.25), encoded by WP_002266688.1 or SMU58_RS06950.
- CDP + Reduced thioredoxin -> dCDP + H2O + Oxidized thioredoxin in the cytosol. Ribonucleoside-Diphosphate Reductase (CDP) (EC 1.17.4.1), encoded by SMU58_RS05025 and SMU58_RS05030 and SMU58_RS07680.
- ATP + dCMP <-> ADP + dCDP in the cytosol. Cytidylate Kinase (dCMP) (EC 2.7.4.13, 2.7.4.14, 2.7.4.25), encoded by SMU58_RS06950 or WP_002266688.1.
- ATP + dGMP <-> ADP + dGDP in the cytosol. Deoxyguanylate Kinase (dGMP:ATP) (EC 2.7.4.12, 2.7.4.13, 2.7.4.8), encoded by (WP_002268937.1 or SMU58_RS02625) or (SMU58_RS02625 or WP_002268937.1).
- ATP + Deoxyuridine -> ADP + dUMP + H+ in the cytosol. Deoxyuridine Kinase (ATP:Deoxyuridine) (EC 2.7.1.145, 2.7.1.21), encoded by SMU58_RS08090 or I6L88_RS03990 [WP_002264272.1].
- dUMP + 5,10-Methylenetetrahydrofolate -> 7,8-Dihydrofolate + dTMP in the cytosol. Thymidylate Synthase (EC 2.1.1.45), encoded by I6L88_RS04600 [WP_002264319.1] or SMU58_RS05075.
- ATP + dTMP -> ADP + dTDP in the cytosol. DTMP Kinase (EC 2.7.4.12, 2.7.4.13, 2.7.4.9), encoded by SMU58_RS07750 or WP_002282536.1.
- ATP + dTDP <-> ADP + dTTP in the cytosol. Nucleoside-Diphosphate Kinase (ATP:dTDP) (EC 2.7.4.6), no gene assigned.
- ATP + dUMP <-> ADP + dUDP in the cytosol. ATP:dUMP Phosphotransferase (EC 3.2.1.18), encoded by (SMU58_RS02625 or WP_002268937.1) or WP_002282536.1.
- Deoxyuridine + phosphate <-> 2-Deoxy-D-ribose 1-phosphate + uracil in the cytosol. Deoxyuridine Phosphorylase (EC 2.4.2.1, 2.4.2.2, 2.4.2.3, 2.4.2.4), encoded by (SMU58_RS09375 or SMU58_RS09385) or (SMU58_RS08250 or WP_002282514.1) or (I6L88_RS08640 [WP_002279886.1] or WP_002270657.1 or WP_019314050.1).
- ATP + GMP <-> ADP + GDP in the cytosol. Guanylate Kinase (GMP:ATP) (EC 2.7.4.8), encoded by (SMU58_RS02625 or WP_002268937.1) or (WP_002268937.1 or SMU58_RS02625).
- H2O + IMP + NAD+ -> H+ + NADH + Xanthosine 5-phosphate in the cytosol. IMP Dehydrogenase (EC 1.1.1.205), encoded by SMU58_RS04770 or WP_002262457.1.
- H2O + Xanthosine 5-phosphate -> phosphate + xanthosine in the cytosol. 5-Nucleotidase (XMP) (EC 3.1.3.5), encoded by SMU58_RS09455.
- phosphate + xanthosine <-> alpha-D-Ribose 1-phosphate + Xanthine in the cytosol. Purine-Nucleoside Phosphorylase (Xanthosine) (EC 2.4.2.-, 2.4.2.1), encoded by (SMU58_RS09375 or SMU58_RS09385) or (I6L88_RS08640 [WP_002279886.1] or WP_019314050.1 or WP_002270657.1).
- Adenosine + phosphate <-> Adenine + alpha-D-Ribose 1-phosphate in the cytosol. Purine-Nucleoside Phosphorylase (Adenosine) (EC 2.4.2.1), encoded by (SMU58_RS09375 or SMU58_RS09385) or (WP_019314050.1 or WP_002270657.1 or I6L88_RS08640 [WP_002279886.1]).
- Guanosine + H2O + H+ <-> Ammonium + xanthosine in the cytosol. Guanosine Aminohydrolase (EC 3.5.4.15), encoded by WP_002282464.1 or SMU58_RS09225.
- ATP + GDP <-> ADP + GTP in the cytosol. Nucleoside-Diphosphate Kinase (ATP:GDP) (EC 2.7.4.6), no gene assigned.
- ATP + UDP <-> ADP + UTP in the cytosol. Nucleoside-Diphosphate Kinase (ATP:UDP) (EC 2.7.4.6), no gene assigned.
- ATP + Ammonium + UTP -> ADP + CTP + 2 H+ + phosphate in the cytosol. CTP Synthase (NH3) (EC 6.3.4.2), encoded by SMU58_RS03830 or (WP_002271220.1 or SMU58_RS06425).
- CTP + Reduced thioredoxin -> dCTP + H2O + Oxidized thioredoxin in the cytosol. ribonucleoside-triphosphate reductase (CTP) (EC 1.17.4.2), encoded by SMU58_RS05700.
- Cytidine + UTP -> CMP + H+ + UDP in the cytosol. UTPcytidine 5-phosphotransferase (EC 2.7.1.48), encoded by SMU58_RS00855 or WP_002264340.1.
- Reduced thioredoxin + UTP -> dUTP + H2O + Oxidized thioredoxin in the cytosol. ribonucleoside-triphosphate reductase (UTP) (EC 1.17.4.2), encoded by SMU58_RS05700.
- ATP + Nucleoside phosphate <-> ADP + Nucleoside diphosphate in the cytosol. ATP:nucleoside-phosphate phosphotransferase, encoded by WP_002268937.1 or SMU58_RS02625.
- dAMP(2-) + H2O -> 2-deoxyadenosine + phosphate in the cytosol. 5-Nucleotidase (dAMP) (EC 3.1.3.5, 3.1.3.89), encoded by SMU58_RS09455.
- 2-deoxyadenosine + H2O + H+ -> Deoxyinosine + Ammonium in the cytosol. Deoxyadenosine Deaminase (EC 3.5.4.4), encoded by SMU58_RS09080 or WP_002265184.1.
- AMP + H2O -> Adenosine + phosphate in the cytosol. 5-Nucleotidase (AMP) (EC 3.1.3.5), encoded by SMU58_RS09455.
- Adenosine + ATP -> ADP + AMP + H+ in the cytosol. Adenosine Kinase (EC 2.7.1.20, 2.7.1.74), encoded by coaE [WP_002312006.1] or SMU58_RS05955.
- dGMP + H2O -> Deoxyguanosine + phosphate in the cytosol. 5-Nucleotidase (dGMP) (EC 3.1.3.5, 3.1.3.89), encoded by SMU58_RS09455.
- GMP + H2O -> Guanosine + phosphate in the cytosol. 5-Nucleotidase (GMP) (EC 3.1.3.5), encoded by SMU58_RS09455.
- ADP + Reduced thioredoxin -> dADP + H2O + Oxidized thioredoxin in the cytosol. Ribonucleoside-Diphosphate Reductase (ADP) (EC 1.17.4.1), encoded by SMU58_RS07680 and SMU58_RS05030 and SMU58_RS05025.
- dATP + GMP <-> dADP + GDP in the cytosol. guanylate kinase (GMPdATP) (EC 2.7.4.8), encoded by SMU58_RS02625 or WP_002268937.1.
- ATP + dAMP(2-) <-> ADP + dADP in the cytosol. ATP:AMP Phosphotransferase Ec:2.7.4.11, encoded by I6L88_RS07980 [WP_002262319.1] or SMU58_RS05380.
- GDP + Reduced thioredoxin -> dGDP + H2O + Oxidized thioredoxin in the cytosol. Ribonucleoside-Diphosphate Reductase (GDP) (EC 1.17.4.1), encoded by SMU58_RS05025 and SMU58_RS05030 and SMU58_RS07680.
- Reduced thioredoxin + UDP -> dUDP + H2O + Oxidized thioredoxin in the cytosol. Ribonucleoside-Diphosphate Reductase (UDP) (EC 1.17.4.1), encoded by SMU58_RS05025 and SMU58_RS05030 and SMU58_RS07680.
- ATP + Reduced thioredoxin -> dATP + H2O + Oxidized thioredoxin in the cytosol. ribonucleoside-triphosphate reductase (ATP) (EC 1.17.4.2), encoded by SMU58_RS05700.
- GTP + Reduced thioredoxin -> dGTP + H2O + Oxidized thioredoxin in the cytosol. ribonucleoside-triphosphate reductase (GTP) (EC 1.17.4.2), encoded by SMU58_RS05700.
- dGTP + H2O -> Deoxyguanosine + triphosphate(5-) in the cytosol. Nucleoside triphosphate tripolyhydrolase (EC 3.1.5.1), encoded by SMU58_RS06855.
- AMP + triphosphate(5-) <-> ADP + Diphosphate in the cytosol. adenylate kinase (Inorganic triphosphate) (EC 2.7.4.3), encoded by I6L88_RS07980 [WP_002262319.1] or SMU58_RS05380.
- ATP + Thymidine -> ADP + dTMP + H+ in the cytosol. Thymidine Kinase (ATP:Thymidine) (EC 2.7.1.145, 2.7.1.21), encoded by I6L88_RS03990 [WP_002264272.1] or SMU58_RS08090.
- ATP + UMP <-> ADP + UDP in the cytosol. UMP Kinase (EC 2.7.4.14, 2.7.4.22, 2.7.4.4), encoded by (SMU58_RS05380 or I6L88_RS07980 [WP_002262319.1]) or (SMU58_RS02625 or WP_002268937.1).

Genes: SMU58_RS05380, I6L88_RS07980, I6L88_RS04170, SMU58_RS07915, coaE, SMU58_RS05955, SMU58_RS06055, SMU58_RS00530, SMU58_RS04060, I6L88_RS07650, SMU58_RS03830, WP_002271220.1, SMU58_RS06425, SMU58_RS00855, WP_002264340.1, SMU58_RS06950, WP_002266688.1, SMU58_RS09080, WP_002265184.1, WP_002268937.1, SMU58_RS02625, SMU58_RS07750, WP_002282536.1, SMU58_RS08090, I6L88_RS03990, SMU58_RS09375, SMU58_RS09385, SMU58_RS08250, WP_002282514.1, I6L88_RS08640, WP_002270657.1, WP_019314050.1, SMU58_RS04770, WP_002262457.1, SMU58_RS09455, SMU58_RS06855, SMU58_RS07680, SMU58_RS05030, SMU58_RS05025, SMU58_RS05700, I6L88_RS04600, SMU58_RS05075, WP_002282464.1, SMU58_RS09225

Subsystem: Nucleotide interconversion